# Cardiolipin Biosynthesis CL(16:0/18:1(11Z)/20:0/20:1(11Z)) (SMP0098539, PW099562)

Organism: Drosophila melanogaster
Category: Metabolite Pathway / Metabolic

## Summary
Cardiolipin (CL) is an important component of the inner mitochondrial membrane where it constitutes about 20% of the total lipid composition. It is essential for the optimal function of numerous enzymes that are involved in mitochondrial energy metabolism (Wikipedia). Cardiolipin biosynthesis occurs mainly in the mitochondria, but there also exists an alternative synthesis route for CDP-diacylglycerol that takes place in the endoplasmic reticulum. This second route may supplement this pathway. All membrane-localized enzymes are coloured dark green in the image. First, dihydroxyacetone phosphate (or glycerone phosphate) from glycolysis is used by the cytosolic enzyme glycerol-3-phosphate dehydrogenase [NAD(+)] to synthesize sn-glycerol 3-phosphate. Second, the mitochondrial outer membrane enzyme glycerol-3-phosphate acyltransferase esterifies an acyl-group to the sn-1 position of sn-glycerol 3-phosphate to form 1-acyl-sn-glycerol 3-phosphate (lysophosphatidic acid or LPA). Third, the enzyme 1-acyl-sn-glycerol-3-phosphate acyltransferase converts LPA into phosphatidic acid (PA or 1,2-diacyl-sn-glycerol 3-phosphate) by esterifying an acyl-group to the sn-2 position of the glycerol backbone. PA is then transferred to the inner mitochondrial membrane to continue cardiolipin synthesis. Fourth, magnesium-dependent phosphatidate cytidylyltransferase catalyzes the conversion of PA into CDP-diacylglycerol. Fifth, CDP-diacylglycerol--glycerol-3-phosphate 3-phosphatidyltransferase synthesizes phosphatidylglycerophosphate (PGP). Sixth, phosphatidylglycerophosphatase and protein-tyrosine phosphatase dephosphorylates PGP to form phosphatidylglycerol (PG). Last, cardiolipin synthase catalyzes the synthesis of cardiolipin by transferring a phosphatidyl group from a second CDP-diacylglycerol to PG. It requires a divalent metal cation cofactor.

## Reactions and transport
1. NADH + Dihydroxyacetone phosphate + Hydrogen Ion => NAD + Glycerol 3-phosphate; enzyme: Glycerol-3-phosphate dehydrogenase [NAD(+)], cytoplasmic (Gpdh)
2. Palmityl-CoA + Glycerol 3-phosphate => Coenzyme A + LPA(16:0/0:0); enzyme: BcDNA.GH07066 (mino)
3. LPA(16:0/0:0) + cis-Vaccenoyl-CoA => Coenzyme A + PA(16:0/18:1(11Z)); enzyme: 1-acyl-sn-glycerol-3-phosphate acyltransferase (Agpat1)
4. Transport: PA(16:0/18:1(11Z)) [Mitochondrial Outer Membrane] => PA(16:0/18:1(11Z)) [Mitochondrial Inner Membrane]
5. Cytidine triphosphate + PA(16:0/18:1(11Z)) => CDP-DG(16:0/18:1(11Z)) + Pyrophosphate; enzyme: Phosphatidate cytidylyltransferase (CdsA-RA); EC 2.7.7.41
6. CDP-DG(16:0/18:1(11Z)) + Glycerol 3-phosphate => Cytidine monophosphate + PGP(16:0/18:1(11Z)); enzyme: CDP-diacylglycerol--glycerol-3-phosphate 3-phosphatidyltransferase (PL D); EC 2.7.8.5
7. Water + PGP(16:0/18:1(11Z)) => PG(16:0/18:1(11Z)) + Phosphate; enzyme: Phosphatidylglycerophosphatase and protein-tyrosine phosphatase 1 (PTPMT1)
8. CDP-DG(20:0/20:1(11Z)) + PG(16:0/18:1(11Z)) => CL(16:0/18:1(11Z)/20:0/20:1(11Z)) + Cytidine monophosphate; enzyme: Probable cardiolipin synthase (CMP-forming) (CLS)

## Linked pathways
Glycolysis via Dihydroxyacetone phosphate

## Proteins
Phosphatidate cytidylyltransferase (CdsA-RA, B6IDT4); BcDNA.GH07066 (mino, Q9Y137); 1-acyl-sn-glycerol-3-phosphate acyltransferase (Agpat1, Q9VYJ4); Glycerol-3-phosphate dehydrogenase [NAD(+)], cytoplasmic (Gpdh, Q9VML0); CDP-diacylglycerol--glycerol-3-phosphate 3-phosphatidyltransferase (PL D, Q9VE36); Phosphatidylglycerophosphatase and protein-tyrosine phosphatase 1 (PTPMT1, Q9VCI6); Probable cardiolipin synthase (CMP-forming) (CLS, Q9VBN4)

## Metabolites
CDP-DG(16:0/18:1(11Z)); CDP-DG(20:0/20:1(11Z)); CL(16:0/18:1(11Z)/20:0/20:1(11Z)); Coenzyme A; Cytidine monophosphate; Cytidine triphosphate; Dihydroxyacetone phosphate; Glycerol 3-phosphate; Hydrogen Ion; LPA(16:0/0:0); NAD; NADH; PA(16:0/18:1(11Z)); PG(16:0/18:1(11Z)); PGP(16:0/18:1(11Z)); Palmityl-CoA; Phosphate; Pyrophosphate; Water; cis-Vaccenoyl-CoA

## References
PMID 21676256, PMID 22409430, PMID 21985965, PMID 10731132, PMID 12537568, PMID 12537572